Pathway: Valine, leucine and isoleucine degradation - Bacillus subtilis QB928
KEGG pathway bsq00280
Organism: Bacillus subtilis QB928 (Prokaryotes > Bacteria > Bacilli > Bacillus)
Projected from a reference pathway through KEGG orthologs, so not all of it need apply to this organism.
Class: Metabolism > Amino acid metabolism

Leucine degradation, leucine => acetoacetate + acetyl-CoA (module M00036, partly present):
(1) L-Leucine <=> 4-Methyl-2-oxopentanoate. L-Leucine + 2-Oxoglutarate <=> 4-Methyl-2-oxopentanoate + L-Glutamate (R01090, EC 2.6.1.42). Catalysed by branched-chain amino acid aminotransferase: ilvE (B657_02390), ilvK (B657_38550).
(2) 4-Methyl-2-oxopentanoate + Enzyme N6-(lipoyl)lysine => [Dihydrolipoyllysine-residue (2-methylpropanoyl)transferase] S-(3-methylbutanoyl)dihydrolipoyllysine. 4-Methyl-2-oxopentanoate + Thiamin diphosphate <=> 3-Methyl-1-hydroxybutyl-ThPP + CO2 (R07601, EC 1.2.4.4). Catalysed by 2-oxoisovalerate dehydrogenase E1 component subunit alpha: bkdAA (B657_24050); 2-oxoisovalerate dehydrogenase E1 component subunit beta: bkdAB (B657_24040). Then: 3-Methyl-1-hydroxybutyl-ThPP + Enzyme N6-(lipoyl)lysine <=> [Dihydrolipoyllysine-residue (2-methylpropanoyl)transferase] S-(3-methylbutanoyl)dihydrolipoyllysine + Thiamin diphosphate (R07602, EC 1.2.4.4). Catalysed by 2-oxoisovalerate dehydrogenase E1 component subunit alpha: bkdAA; 2-oxoisovalerate dehydrogenase E1 component subunit beta: bkdAB.
(3) [Dihydrolipoyllysine-residue (2-methylpropanoyl)transferase] S-(3-methylbutanoyl)dihydrolipoyllysine => 3-Methylbutanoyl-CoA + Enzyme N6-(dihydrolipoyl)lysine. 3-Methylbutanoyl-CoA + Enzyme N6-(dihydrolipoyl)lysine <=> CoA + [Dihydrolipoyllysine-residue (2-methylpropanoyl)transferase] S-(3-methylbutanoyl)dihydrolipoyllysine (R04097, EC 2.3.1.168). Catalysed by 2-oxoisovalerate dehydrogenase E2 component (dihydrolipoyl transacylase): bkdB (B657_24030).
(4) Enzyme N6-(dihydrolipoyl)lysine => Enzyme N6-(lipoyl)lysine. Enzyme N6-(dihydrolipoyl)lysine + NAD+ <=> Enzyme N6-(lipoyl)lysine + NADH + H+ (R07618, EC 1.8.1.4). Catalysed by dihydrolipoyl dehydrogenase: acoL (B657_08090), pdhD (B657_14610), lpdV (B657_24060).
(5) From the product of step 3: 3-Methylbutanoyl-CoA => 3-Methylcrotonyl-CoA. Reaction R04095. No gene is listed for this step.
(6) 3-Methylcrotonyl-CoA => 3-Methylglutaconyl-CoA. Reaction R04138. No gene is listed for this step.
(7) 3-Methylglutaconyl-CoA <=> (S)-3-Hydroxy-3-methylglutaryl-CoA. Reaction R02085. No gene is listed for this step.
(8) (S)-3-Hydroxy-3-methylglutaryl-CoA => Acetoacetate. (S)-3-Hydroxy-3-methylglutaryl-CoA <=> Acetyl-CoA + Acetoacetate (R01360, EC 4.1.3.4). Catalysed by hydroxymethylglutaryl-CoA lyase: yngG (B657_18230).

Further reactions:
  Propanoyl-CoA => (S)-Methylmalonyl-CoA. ATP + Propanoyl-CoA + HCO3- <=> ADP + Orthophosphate + (S)-Methylmalonyl-CoA (R01859, EC 6.4.1.3). Catalysed by propionyl-CoA carboxylase beta subunit: yqjD (B657_23920).
  (S)-Methylmalonyl-CoA <=> (R)-Methylmalonyl-CoA. (R)-Methylmalonyl-CoA <=> (S)-Methylmalonyl-CoA (R02765, EC 5.1.99.1). Catalysed by methylmalonyl-CoA/ethylmalonyl-CoA epimerase: yqjC (B657_23930).
  L-Leucine <=> 4-Methyl-2-oxopentanoate. L-Leucine + H2O + NAD+ <=> 4-Methyl-2-oxopentanoate + Ammonia + NADH + H+ (R01088, EC 1.4.1.9). Catalysed by leucine dehydrogenase: bcd (B657_24080).
  3-Methyl-2-oxobutanoic acid + Thiamin diphosphate => 2-Methyl-1-hydroxypropyl-ThPP. 3-Methyl-2-oxobutanoic acid + Thiamin diphosphate <=> 2-Methyl-1-hydroxypropyl-ThPP + CO2 (R07599, EC 1.2.4.4). Catalysed by 2-oxoisovalerate dehydrogenase E1 component subunit alpha: bkdAA; 2-oxoisovalerate dehydrogenase E1 component subunit beta: bkdAB.
  2-Methyl-1-hydroxypropyl-ThPP + Enzyme N6-(lipoyl)lysine <=> [Dihydrolipoyllysine-residue (2-methylpropanoyl)transferase] S-(2-methylpropanoyl)dihydrolipoyllysine + Thiamin diphosphate (R07600, EC 1.2.4.4). Catalysed by 2-oxoisovalerate dehydrogenase E1 component subunit alpha: bkdAA; 2-oxoisovalerate dehydrogenase E1 component subunit beta: bkdAB.
  (S)-3-Methyl-2-oxopentanoic acid + Thiamin diphosphate => 2-Methyl-1-hydroxybutyl-ThPP. (S)-3-Methyl-2-oxopentanoic acid + Thiamin diphosphate <=> 2-Methyl-1-hydroxybutyl-ThPP + CO2 (R07603, EC 1.2.4.4). Catalysed by 2-oxoisovalerate dehydrogenase E1 component subunit alpha: bkdAA; 2-oxoisovalerate dehydrogenase E1 component subunit beta: bkdAB.
  Enzyme N6-(lipoyl)lysine + 2-Methyl-1-hydroxybutyl-ThPP => [Dihydrolipoyllysine-residue (2-methylpropanoyl)transferase] S-(2-methylbutanoyl)dihydrolipoyllysine + Thiamin diphosphate. 2-Methyl-1-hydroxybutyl-ThPP + Enzyme N6-(lipoyl)lysine <=> [Dihydrolipoyllysine-residue (2-methylpropanoyl)transferase] S-(2-methylbutanoyl)dihydrolipoyllysine + Thiamin diphosphate (R07604, EC 1.2.4.4). Catalysed by 2-oxoisovalerate dehydrogenase E1 component subunit alpha: bkdAA; 2-oxoisovalerate dehydrogenase E1 component subunit beta: bkdAB.
  [Dihydrolipoyllysine-residue (2-methylpropanoyl)transferase] S-(2-methylbutanoyl)dihydrolipoyllysine => (S)-2-Methylbutanoyl-CoA + Enzyme N6-(dihydrolipoyl)lysine. (S)-2-Methylbutanoyl-CoA + Enzyme N6-(dihydrolipoyl)lysine <=> CoA + [Dihydrolipoyllysine-residue (2-methylpropanoyl)transferase] S-(2-methylbutanoyl)dihydrolipoyllysine (R03174, EC 2.3.1.168). Catalysed by 2-oxoisovalerate dehydrogenase E2 component (dihydrolipoyl transacylase): bkdB.
  (S)-2-Methylbutanoyl-CoA => 2-Methylbut-2-enoyl-CoA. (S)-2-Methylbutanoyl-CoA + Acceptor <=> 2-Methylbut-2-enoyl-CoA + Reduced acceptor (R03172, EC 1.3.8.1). Catalysed by butyryl-CoA dehydrogenase: acdA (B657_37170).
  2-Methylacetoacetyl-CoA => Propanoyl-CoA + Acetyl-CoA. Propanoyl-CoA + Acetyl-CoA <=> CoA + 2-Methylacetoacetyl-CoA (R00927, EC 2.3.1.16). Catalysed by acetyl-CoA acyltransferase: fadA (B657_32830).
  Acetyl-CoA <=> Acetoacetyl-CoA. 2 Acetyl-CoA <=> CoA + Acetoacetyl-CoA (R00238, EC 2.3.1.16, 2.3.1.9). Catalysed by acetyl-CoA C-acetyltransferase: yhfS (B657_10350), mmgA (B657_24170); acetyl-CoA acyltransferase: fadA.
  [Dihydrolipoyllysine-residue (2-methylpropanoyl)transferase] S-(2-methylpropanoyl)dihydrolipoyllysine => 2-Methylpropanoyl-CoA + Enzyme N6-(dihydrolipoyl)lysine. 2-Methylpropanoyl-CoA + Enzyme N6-(dihydrolipoyl)lysine <=> CoA + [Dihydrolipoyllysine-residue (2-methylpropanoyl)transferase] S-(2-methylpropanoyl)dihydrolipoyllysine (R02662, EC 2.3.1.168). Catalysed by 2-oxoisovalerate dehydrogenase E2 component (dihydrolipoyl transacylase): bkdB.
  2-Methylpropanoyl-CoA => 2-Methylprop-2-enoyl-CoA. 2-Methylpropanoyl-CoA + Acceptor <=> 2-Methylprop-2-enoyl-CoA + Reduced acceptor (R02661, EC 1.3.8.1). Catalysed by butyryl-CoA dehydrogenase: acdA.
  (S)-Methylmalonate semialdehyde => Methylmalonate. (S)-Methylmalonate semialdehyde + NAD+ + H2O <=> Methylmalonate + NADH + H+ (R03869, EC 1.2.1.3). Catalysed by aldehyde dehydrogenase (NAD+): dhaS (B657_19310), ywdH (B657_37960), aldY (B657_38830), aldX (B657_39860).
  Acetoacetate <=> Acetoacetyl-CoA. Succinyl-CoA + Acetoacetate <=> Succinate + Acetoacetyl-CoA (R00410, EC 2.8.3.5). Catalysed by 3-oxoacid CoA-transferase subunit A: scoA (B657_38990); 3-oxoacid CoA-transferase subunit B: scoB (B657_38980).
  L-Valine <=> 3-Methyl-2-oxobutanoic acid. L-Valine + 2-Oxoglutarate <=> 3-Methyl-2-oxobutanoic acid + L-Glutamate (R01214, EC 2.6.1.42). Catalysed by branched-chain amino acid aminotransferase: ilvE, ilvK.
  L-Valine <=> 3-Methyl-2-oxobutanoic acid. L-Valine + H2O + NAD+ <=> 3-Methyl-2-oxobutanoic acid + Ammonia + NADH + H+ (R01434, EC 1.4.1.9). Catalysed by leucine dehydrogenase: bcd.
  2-Methyl-3-oxopropanoate => Propanoyl-CoA. 2-Methyl-3-oxopropanoate + CoA + NAD+ <=> Propanoyl-CoA + CO2 + NADH + H+ (R00922, EC 1.2.1.27). Catalysed by malonate-semialdehyde dehydrogenase (acetylating) / methylmalonate-semialdehyde dehydrogenase: mmsA (B657_39760).
  L-Isoleucine => (S)-3-Methyl-2-oxopentanoic acid. L-Isoleucine + H2O + Oxygen <=> (S)-3-Methyl-2-oxopentanoic acid + Ammonia + Hydrogen peroxide (R02197, EC 1.4.3.2). Catalysed by L-amino-acid oxidase: yobN (B657_19020).
  L-Isoleucine <=> (S)-3-Methyl-2-oxopentanoic acid. L-Isoleucine + 2-Oxoglutarate <=> (S)-3-Methyl-2-oxopentanoic acid + L-Glutamate (R02199, EC 2.6.1.42). Catalysed by branched-chain amino acid aminotransferase: ilvE, ilvK.
  L-3-Aminoisobutanoate <=> (S)-Methylmalonate semialdehyde. L-3-Aminoisobutanoate + 2-Oxoglutarate <=> (S)-Methylmalonate semialdehyde + L-Glutamate (R04188, EC 2.6.1.22). Catalysed by 4-aminobutyrate aminotransferase / (S)-3-amino-2-methylpropionate transaminase / 5-aminovalerate transaminase: gabT (B657_03900).
